59842.0 (lanl/friendlyNets): Ascorbate and aldarate metabolism
Organism: Paenibacillus chondroitinus
3 reactions and 2 genes.
The model file names no subsystems; reactions are grouped by the subsystem or pathway that their identifiers have in BiGG, VMH, KEGG or MetaCyc, so a group may be only a fragment of its pathway.

1. D-glucarate hydro-lyase, EC 4.2.1.40
   D-Glucarate => 2-Dehydro-3-deoxy-D-glucarate + H2O  (cytosol)
   Genes: WP_127450824.1

2. D-Glucarate hydro-lyase, EC 4.2.1.40
   D-Glucarate => H2O + 5-Dehydro-4-deoxy-D-glucarate  (cytosol)
   Genes: WP_127450824.1

3. 5-Dehydro-4-deoxy-D-glucarate hydro-lyase (decarboxylating), EC 4.2.1.41
   5-Dehydro-4-deoxy-D-glucarate + H+ => 2,5-Dioxopentanoate + H2O + CO2  (cytosol)
   Genes: WP_127457500.1

Genes: WP_127457500.1, WP_127450824.1